One subsystem of AGORA 1.03 Clostridium methylpentosum R2, DSM 5476, a genome-scale metabolic model of Clostridium methylpentosum R2, DSM 5476: 3 reactions and 3 genes.

1. Guanine Phosphoribosyltransferase, EC 2.4.2.22, 2.4.2.7, 2.4.2.8
   Guanine + 5-Phospho-alpha-D-ribose 1-diphosphate -> GMP + Diphosphate  (cytosol)
   Genes: 537013.3.peg.138

2. Hypoxanthine Phosphoribosyltransferase (Hypoxanthine), EC 2.4.2.8
   Hypoxanthine + 5-Phospho-alpha-D-ribose 1-diphosphate -> IMP + Diphosphate  (cytosol)
   Genes: 537013.3.peg.138

3. uracil phosphoribosyltransferase, EC 2.4.2.9
   5-Phospho-alpha-D-ribose 1-diphosphate + uracil -> Diphosphate + UMP  (cytosol)
   Genes: (537013.3.peg.253 and 537013.3.peg.838) or 537013.3.peg.838

Subsystem: Nucleotide salvage pathway